Exchange in Chlamydomonas reinhardtii
Subsystem of Model Exported from COBRA Toolbox (arendma/COMMIT), a genome-scale metabolic model of Chlamydomonas reinhardtii. It holds 55 reactions.

Boundary reactions, extra-organism, both ways: H+; H2O; Phosphate; Ammonium; Sulfate; Fe2+; Magnesium; Sodium; O2; Acetate.
Boundary reactions, extra-organism, leaves the system: Nitrate; Fe3+; photon (380 to 750 nm, visible spectrum); CO2; Bicarbonate; D-Ribose; Nitrite; L-Histidine; Urea; acetamide; Guanine; Adenine; Allantoate; Allantoin; Hypoxanthine; L-Ornithine; L-Glutamine; Urate; L-Leucine; L-Arginine; HSO3-; Sulfur; Selenite; Ethanol; Formate; H2; Glycolate; Succinate; D-Lactate; 6-Mercaptopurine; Thioguanine; Tegafur; 5-Fluorouracil; Citalopram; Lidocaine; Ascorbate; Xanthine; Uracil; Methanol; Nicotinamide; Nicotinamide mononucleotide; Thiamine; Protoheme; Biliverdin; Carbon monoxide.